One subsystem of AGORA2 Bacillus cereus HuB13 1, a genome-scale metabolic model of Bacillus cereus HuB13 1, version 2.01: 12 reactions and 25 genes.

1. L-arabinitol:NADP oxidoreductase, EC 1.1.1.21
   L-arabinitol + NADP+ <=> L-arabinose + H+ + NADPH  (cytosol)
   Genes: IGG_RS31850 or IGG_RS24045 or IGG_RS28825
   MetaNetX MNXR757

2. L-arabinose isomerase, EC 5.3.1.4
   L-arabinose <=> L-Ribulose  (cytosol)
   Genes: IGG_RS19620
   MetaNetX MNXR5440

3. 2-dehydro-3-deoxygluconokinase, EC 2.7.1.178, 2.7.1.45
   2-Dehydro-3-deoxy-D-gluconate + ATP => 2-Dehydro-3-deoxy-D-gluconate 6-phosphate + ADP + H+  (cytosol)
   Genes: IGG_RS02230

4. D ribose aldose ketose isomerase
   D-ribose <=> D-ribulose  (cytosol)
   Genes: IGG_RS05870
   MetaNetX MNXR71594

5. GDP-L-galactose phosphorylase
   phosphate + GDP-L-galactose <=> D-galactopyranose 1-phosphate + GDP + H+  (cytosol)
   Genes: WP_000439316.1

6. L-Galactono-1,4-lactone:oxygen 3-oxidoreductase
   L-Galactono-1,4-lactone + O2 <=> L-ascorbate + Hydrogen peroxide + H+  (cytosol)
   Genes: WP_001228110.1 or WP_000860345.1

7. D-Galactono-1,4-lactone hydroxyacylhydrolase
   gamma-D-Galactonolactone + H2O <=> D-Galactonate + H+  (cytosol)
   Genes: WP_001254073.1

8. ATP:D-galacturonate 1-phosphotransferase
   ATP + D-Galacturonate <=> ADP + D-Galacturonate 1-phosphate  (cytosol)
   Genes: WP_000106112.1 or IGG_RS20085 or IGG_RS19750 or WP_001080555.1 or WP_000537078.1

9. L-ribulose-5-phosphate 3-epimerase, EC 5.1.3.22, 5.-.-.-
   L-Ribulose 5-phosphate <=> L-Xylulose 5-phosphate  (cytosol)
   Genes: 1053208.3.4910_38.peg
   MetaNetX MNXR5347

10. UDP galactose:undecaprenyl-phosphate galactose phosphotransferase
   Undecaprenyl phosphate + UDP-D-galactose(2-) <=> alpha-D-Galactosyl-diphosphoundecaprenol + UMP  (cytosol)
   Genes: IGG_RS30275 or IGG_RS07620

11. UDPglucoseNAD+ oxidoreductase, EC 1.1.1.22
   H2O + 2 NAD+ + UDPglucose <=> 3 H+ + 2 NADH + UDP-D-glucuronate  (cytosol)
   Genes: WP_001017343.1 or IGG_RS30240 or WP_000704918.1 or IGG_RS00725 or IGG_RS29925
   MetaNetX MNXR70030

12. xylose isomerase, EC 5.3.1.5
   aldehydo-D-xylose <=> D-xylulose  (cytosol)
   Genes: WP_000103658.1 or IGG_RS10180
   MetaNetX MNXR93714

Genes: IGG_RS31850, IGG_RS24045, IGG_RS28825, IGG_RS19620, IGG_RS02230, IGG_RS05870, WP_000439316.1, WP_001228110.1, WP_000860345.1, WP_001254073.1, WP_000106112.1, IGG_RS20085, IGG_RS19750, WP_001080555.1, WP_000537078.1, 1053208.3.4910_38.peg, IGG_RS30275, IGG_RS07620, WP_001017343.1, IGG_RS30240, WP_000704918.1, IGG_RS00725, IGG_RS29925, WP_000103658.1, IGG_RS10180

Subsystem: Pentose and glucuronate interconversions